One subsystem of Pseudomonas_mandelii (AuReMe/HoloInteract), a genome-scale metabolic model of Pseudomonas mandelii: 3 reactions and 4 genes.

reaction | equation | compartment | EC | gene rule | PMID
glucose-6-phosphate dehydrogenase | D-glucopyranose 6-phosphate + NADP+ → 6-phospho D-glucono-1,5-lactone + NADPH + H+ | cytosol | - | (K3369_RS24320) or (K3369_RS16145) | -
6-phosphogluconolactonase | 6-phospho D-glucono-1,5-lactone + H2O → H+ + D-gluconate 6-phosphate | cytosol | - | K3369_RS24315 | -
glucose-6-phosphate isomerase | α-D-glucose 6-phosphate ⇌ β-D-fructofuranose 6-phosphate | cytosol | - | K3369_RS26845 | -

Subsystem: formaldehyde oxidation I